# Cardiolipin Biosynthesis CL(18:3(9Z,12Z,15Z)/20:1(11Z)/20:1(11Z)/22:0) (SMP0082145, PW083161)

Organism: Arabidopsis thaliana
Category: Metabolic

## Description
Cardiolipin (CL) is an important component of the inner mitochondrial membrane, and it is essential for the optimal function of numerous enzymes that are involved in mitochondrial energy metabolism (Wikipedia). Cardiolipin biosynthesis occurs mainly in the mitochondria. All membrane-localized enzymes are coloured dark green in the image. First, dihydroxyacetone phosphate (or glycerone phosphate) from glycolysis is used by the chloroplastic enzyme glycerol-3-phosphate dehydrogenase [NAD(+)] to synthesize sn-glycerol 3-phosphate. Second, the mitochondrial enzyme glycerol-3-phosphate acyltransferase esterifies an acyl-group to the sn-1 position of sn-glycerol 3-phosphate to form 1-acyl-sn-glycerol 3-phosphate (lysophosphatidic acid or LPA). Third, the enzyme 1-acyl-sn-glycerol-3-phosphate acyltransferase converts LPA into phosphatidic acid (PA or 1,2-diacyl-sn-glycerol 3-phosphate) by esterifying an acyl-group to the sn-2 position of the glycerol backbone. PA is then transferred to the inner mitochondrial membrane to continue cardiolipin synthesis. Fourth, magnesium-dependent phosphatidate cytidylyltransferase catalyzes the conversion of PA into CDP-diacylglycerol. Fifth, CDP-diacylglycerol--glycerol-3-phosphate 3-phosphatidyltransferase synthesizes phosphatidylglycerophosphate (PGP). Sixth, phosphatidylglycerophosphatase and protein-tyrosine phosphatase dephosphorylates PGP to form phosphatidylglycerol (PG). Last, cardiolipin synthase catalyzes the synthesis of cardiolipin by transferring a phosphatidyl group from a second CDP-diacylglycerol to PG. It requires a divalent metal cation cofactor.

## Steps
1. NADH + Dihydroxyacetone phosphate + Hydrogen Ion => NAD + Glycerol 3-phosphate; enzyme: Glycerol-3-phosphate dehydrogenase [NAD(+)], chloroplastic (DHAPRD)
2. alpha-Linolenoyl-CoA + Glycerol 3-phosphate => Coenzyme A + LPA(18:3(9Z,12Z,15Z)/0:0); enzyme: glycerol-3-phosphate acyltransferase 1 (GPAT1)
3. Gondoyl-CoA + LPA(18:3(9Z,12Z,15Z)/0:0) => Coenzyme A + PA(18:3(9Z,12Z,15Z)/20:1(11Z)); enzyme: 1-acyl-sn-glycerol-3-phosphate acyltransferase 3 (LPAT3)
4. Transport: PA(18:3(9Z,12Z,15Z)/20:1(11Z)) [Mitochondrial Outer Membrane] => PA(18:3(9Z,12Z,15Z)/20:1(11Z)) [Mitochondrial Inner Membrane]
5. PA(18:3(9Z,12Z,15Z)/20:1(11Z)) + Cytidine triphosphate => CDP-DG(18:3(9Z,12Z,15Z)/20:1(11Z)) + Pyrophosphate; enzyme: Phosphatidate cytidylyltransferase 1 (CDS1); EC 2.7.7.41
6. CDP-DG(18:3(9Z,12Z,15Z)/20:1(11Z)) + Glycerol 3-phosphate => PGP(18:3(9Z,12Z,15Z)/20:1(11Z)) + Cytidine monophosphate; enzyme: CDP-diacylglycerol--glycerol-3-phosphate 3-phosphatidyltransferase 1, chloroplastic (PGP1); EC 2.7.8.5
7. PGP(18:3(9Z,12Z,15Z)/20:1(11Z)) + Water => PG(18:3(9Z,12Z,15Z)/20:1(11Z)) + Phosphate; enzyme: Putative dual specificity protein phosphatase DSP8 (AT2G35680)
8. PG(18:3(9Z,12Z,15Z)/20:1(11Z)) + CDP-DG(20:1(11Z)/22:0) => Cytidine monophosphate + CL(18:3(9Z,12Z,15Z)/20:1(11Z)/20:1(11Z)/22:0); enzyme: Cardiolipin synthase (CMP-forming), mitochondrial (CLS)

## Linked pathways
Glycolysis via Dihydroxyacetone phosphate

## Proteins
Cardiolipin synthase (CMP-forming), mitochondrial (CLS, Q93YW7); Phosphatidate cytidylyltransferase 1 (CDS1, O04928); 1-acyl-sn-glycerol-3-phosphate acyltransferase 3 (LPAT3, Q9SYC8); Putative dual specificity protein phosphatase DSP8 (AT2G35680, Q9ZQP1); glycerol-3-phosphate acyltransferase 1 (GPAT1, Q9SHJ5); CDP-diacylglycerol--glycerol-3-phosphate 3-phosphatidyltransferase 1, chloroplastic (PGP1, O80952); Glycerol-3-phosphate dehydrogenase [NAD(+)] 1, chloroplastic (DHAPRD, Q9SCX9)

## Metabolites
CDP-DG(18:3(9Z,12Z,15Z)/20:1(11Z)); CDP-DG(20:1(11Z)/22:0); CL(18:3(9Z,12Z,15Z)/20:1(11Z)/20:1(11Z)/22:0); Coenzyme A; Cytidine monophosphate; Cytidine triphosphate; Dihydroxyacetone phosphate; Glycerol 3-phosphate; Gondoyl-CoA; Hydrogen Ion; LPA(18:3(9Z,12Z,15Z)/0:0); NAD; NADH; PA(18:3(9Z,12Z,15Z)/20:1(11Z)); PG(18:3(9Z,12Z,15Z)/20:1(11Z)); PGP(18:3(9Z,12Z,15Z)/20:1(11Z)); Phosphate; Pyrophosphate; Water; alpha-Linolenoyl-CoA